Triacylglycerol Degradation TG(18:3(6Z,9Z,12Z)/18:1(9Z)/18:1(9Z)) (SMP0013214, PW014078)

Organism: Arabidopsis thaliana
Category: Metabolite Pathway / Metabolic

Steps
1. Water + TG(18:3(6Z,9Z,12Z)/18:1(9Z)/18:1(9Z)) => Oleic acid + Hydrogen Ion + DG(18:3(6Z,9Z,12Z)/18:1(9Z)/0:0); catalyst: triacylglycerol lipase (SDP1); EC 3.1.1.3
2. Water + DG(18:3(6Z,9Z,12Z)/18:1(9Z)/0:0) => Gamma-Linolenic acid + MG(0:0/18:1(9Z)/0:0) + Hydrogen Ion; catalyst: diglyceride lipase (?); EC 3.1.1.34/3.1.1.79
3. MG(0:0/18:1(9Z)/0:0) => MG(18:1(9Z)/0:0/0:0); spontaneous
4. Water + MG(18:1(9Z)/0:0/0:0) => Glycerol + Oleic acid + Hydrogen Ion; catalyst: acylhydrolase (DSEL); EC 3.1.1.23
5. Glycerol + Adenosine triphosphate <=> Adenosine diphosphate + Hydrogen Ion + Glycerol 3-phosphate; catalyst: glycerol kinase (NHO1); EC 2.7.1.30
6. Transport: Glycerol 3-phosphate [Cytosol] => Glycerol 3-phosphate [Mitochondrial Inner Membrane]; transporter: glycerol 3-phosphate transporter (?)
7. Glycerol 3-phosphate + an electron-transfer quinone => Glycerone phosphate + electron-transfer quinol; catalyst: glycerol-3-phosphate dehydrogenase (SDP6); EC 1.1.5.3

Linked pathways
diacylglycerol and triacylglycerol biosynthesis via TG(18:3(6Z,9Z,12Z)/18:1(9Z)/18:1(9Z))

Proteins
glycerol kinase (NHO1, Q9M8L4); acylhydrolase (DSEL, O49523); glycerol 3-phosphate transporter (?, Z0Z000); glycerol-3-phosphate dehydrogenase (SDP6, Q9SS48); diglyceride lipase (?, Z0Z000); triacylglycerol lipase (SDP1, Q9LZA6)

Metabolites
Adenosine diphosphate; Adenosine triphosphate; DG(18:3(6Z,9Z,12Z)/18:1(9Z)/0:0); Gamma-Linolenic acid; Glycerol; Glycerol 3-phosphate; Glycerone phosphate; Hydrogen Ion; MG(0:0/18:1(9Z)/0:0); MG(18:1(9Z)/0:0/0:0); Oleic acid; TG(18:3(6Z,9Z,12Z)/18:1(9Z)/18:1(9Z)); Water; an electron-transfer quinone; electron-transfer quinol

Description
In higher plants, the primary seed storage reserve is triacylglycerol rather than carbohydrates. Thus, triacylglycerol degradation is an important pathway from which plants obtain energy for growth. First, triacylglycerol lipase, an enzyme localized to the oil body (storage vacuole) membrane, catalyzes the conversion of a triglyceride into a 1,2-diglyceride. Second, the predicted enzyme diglyceride lipase (coloured orange in the image) is theorized to catalyze the conversion of a 1,2-diglyceride iinto a 2-acylglycerol. Third, a 2-acylglycerol is spontaneously converted into a 1-monoglyceride. Fourth, acylhydrolase catalyzes the conversion of a 1-monoglyceride into glycerol. Fifth, glycerol kinase catalyzes the conversion of glycerol into glycerol 3-phosphate. Sixth, glycerol-3-phosphate dehydrogenase (coloured dark green in the image), localized to the mitochondrial inner membrane, catalyzes the conversion of glycerol 3-phosphate into glycerone phosphate.

References
PMID 22303259, PMID 21477884, PMID 14756771, PMID 12586344, PMID 11130712, PMID 27862469, PMID 11130713